916.0 (lanl/friendlyNets): Transport
Organism: Nitrosomonas eutropha
71 reactions and 66 genes.
The model file names no subsystems; reactions are grouped by the subsystem or pathway that their identifiers have in BiGG, VMH, KEGG or MetaCyc, so a group may be only a fragment of its pathway.

1. Urea transport via facilitate diffusion (rxn05667_c0)
   Urea [extracellular space] <=> Urea [cytosol]
   Genes: SFU55089.1

2. Lead (Pb+2) ABC transporter (rxn10344_c0)
   Pb [cytosol] + H2O [cytosol] + ATP [cytosol] => Pb [extracellular space] + ADP [cytosol] + Phosphate [cytosol] + H+ [cytosol]
   Genes: SFU41668.1

3. salicin transport via PEP:Pyr PTS (rxn05647_c0)
   Phosphoenolpyruvate [cytosol] + Salicin [extracellular space] <=> Salicin-6P [cytosol] + Pyruvate [cytosol]
   Genes: SFU75363.1

4. D-glucosamine transport via PEP:Pyr PTS (rxn05569_c0)
   GLUM [extracellular space] + Phosphoenolpyruvate [cytosol] <=> D-Glucosamine phosphate [cytosol] + Pyruvate [cytosol]
   Genes: SFU75363.1

5. D-fructose transport via PEP:Pyr PTS (rxn05560_c0)
   D-Fructose [extracellular space] + Phosphoenolpyruvate [cytosol] <=> D-fructose-1-phosphate [cytosol] + Pyruvate [cytosol]
   Genes: SFU75363.1

6. mannitol transport via PEP:Pyr PTS (rxn05617_c0)
   D-Mannitol [extracellular space] + Phosphoenolpyruvate [cytosol] <=> D-mannitol-1-phosphate [cytosol] + Pyruvate [cytosol]
   Genes: SFU75363.1

7. maltose transport via PEP:Pyr PTS (rxn05607_c0)
   Maltose [extracellular space] + Phosphoenolpyruvate [cytosol] <=> maltose-6-phosphate [cytosol] + Pyruvate [cytosol]
   Genes: SFU75363.1

8. sucrose transport via PEP:Pyr PTS (rxn05655_c0)
   Sucrose [extracellular space] + Phosphoenolpyruvate [cytosol] <=> 6-Phosphosucrose [cytosol] + Pyruvate [cytosol]
   Genes: SFU75363.1

9. Galactitol transport via PEP:Pyr PTS (rxn05567_c0)
   Dulcose [extracellular space] + Phosphoenolpyruvate [cytosol] <=> Galactitol 1-phosphate [cytosol] + Pyruvate [cytosol]
   Genes: SFU75363.1

10. N-Acetyl-D-glucosamine transport via PEP:Pyr PTS (rxn05485_c0)
   N-Acetyl-D-glucosamine [extracellular space] + Phosphoenolpyruvate [cytosol] <=> N-Acetyl-D-glucosamine 6-phosphate [cytosol] + Pyruvate [cytosol]
   Genes: SFU75363.1

11. arbutin transport via PEP:Pyr PTS (rxn05501_c0)
   Ursin [extracellular space] + Phosphoenolpyruvate [cytosol] <=> Arbutin-6P [cytosol] + Pyruvate [cytosol]
   Genes: SFU75363.1

12. D-sorbitol transport via PEP:Pyr PTS (periplasm) (rxn09242_c0)
   Sorbitol [extracellular space] + Phosphoenolpyruvate [cytosol] <=> Sorbitol 6-phosphate [cytosol] + Pyruvate [cytosol]
   Genes: SFU75363.1

13. D-mannose transport via PEP:Pyr PTS (rxn05610_c0)
   D-Mannose [extracellular space] + Phosphoenolpyruvate [cytosol] <=> D-mannose-6-phosphate [cytosol] + Pyruvate [cytosol]
   Genes: SFU75363.1

14. D-glucose transport via PEP:Pyr PTS (rxn05226_c0)
   D-Glucose [extracellular space] + Phosphoenolpyruvate [cytosol] <=> D-glucose-6-phosphate [cytosol] + Pyruvate [cytosol]
   Genes: SFU75352.1 or SFU75363.1 or SFU75342.1

15. trehalose transport via PEP:Pyr PTS (rxn02005_c0)
   TRHL [extracellular space] + Phosphoenolpyruvate [cytosol] <=> Trehalose 6-phosphate [cytosol] + Pyruvate [cytosol]
   Genes: SFU75363.1

16. Cadmium-translocating P-type ATPase (rxn05516_c0), EC 3.6.3.3, 3.6.3.46, 3.A.3.-.-
   Cd2+ [cytosol] + H2O [cytosol] + ATP [cytosol] => Cd2+ [extracellular space] + ADP [cytosol] + Phosphate [cytosol] + H+ [cytosol]
   Genes: SFU41668.1

17. cadminum transport out via antiport (rxn05517_c0)
   H+ [extracellular space] + K+ [extracellular space] + Cd2+ [cytosol] <=> H+ [cytosol] + K+ [cytosol] + Cd2+ [extracellular space]
   Genes: SFU41597.1

18. Cob(1)alamin transport via ABC system (periplasm) (rxn08192_c0), EC 3.6.3.33
   Cbl [extracellular space] + H2O [cytosol] + ATP [cytosol] => Cbl [cytosol] + ADP [cytosol] + Phosphate [cytosol] + H+ [cytosol]
   Genes: SFU29269.1

19. Na+/glutamate symport (rxn05298_c0)
   L-Glutamate [extracellular space] + Na+ [extracellular space] <=> Na+ [cytosol] + L-Glutamate [cytosol]
   Genes: SFU77119.1

20. NAD(P) transhydrogenase (periplasm) (rxn09295_c0), EC 1.6.1.1
   2 H+ [extracellular space] + NADH [cytosol] + NADP [cytosol] <=> NAD [cytosol] + NADPH [cytosol] + 2 H+ [cytosol]
   Genes: SFU40269.1 or SFU40231.1 or SFU40252.1

21. oligopeptide-transporting ATPase (rxn05539_c0), EC 3.6.3.23, 3.A.1.5.-
   Cys-Gly [extracellular space] + H2O [cytosol] + ATP [cytosol] => Cys-Gly [cytosol] + ADP [cytosol] + Phosphate [cytosol] + H+ [cytosol]
   Genes: SFU62152.1

22. nickel transport via ABC system (rxn05174_c0), EC 3.6.3.24, 7.2.2.i
   Ni2+ [extracellular space] + H2O [cytosol] + ATP [cytosol] => Ni2+ [cytosol] + ADP [cytosol] + Phosphate [cytosol] + H+ [cytosol]
   Genes: SFU42629.1 or SFU62172.1

23. hexanesulfonate transport via ABC system (rxn05585_c0)
   hexanesulfonate [extracellular space] + H2O [cytosol] + ATP [cytosol] => hexanesulfonate [cytosol] + ADP [cytosol] + Phosphate [cytosol] + H+ [cytosol]
   Genes: SFU71329.1

24. potassium irreversible transport via proton symporter (rxn05595_c0), EC 2.A.37.-.-
   K+ [extracellular space] + H+ [extracellular space] <=> K+ [cytosol] + H+ [cytosol]
   Genes: SFU30836.1 or SFU30855.1 or SFU65831.1

25. phosphate-transporting ATPase (rxn05145_c0), EC 3.6.3.27, 3.A.1.7.-, 7.3.2.1
   Phosphate [extracellular space] + H2O [cytosol] + ATP [cytosol] => ADP [cytosol] + 2 Phosphate [cytosol] + H+ [cytosol]
   Genes: SFU60447.1 or SFU44553.1 or SFU60433.1 or SFU60460.1 or SFU29515.1

26. cytochrome oxidase bo3 (ubiquinol-8: 2.5 protons) (rxn10113_c0)
   0.5 O2 [cytosol] + 2.5 H+ [cytosol] + Ubiquinol-8 [cytosol] => H2O [cytosol] + 2.5 H+ [extracellular space] + Ubiquinone-8 [cytosol]
   Genes: SFU65843.1 or SFU61312.1 or SFU65889.1 or (SFU43198.1 and SFU43182.1) or SFU65859.1 or SFU65872.1

27. ethanesulfonate transport via ABC system (rxn05552_c0)
   ethanesulfonate [extracellular space] + H2O [cytosol] + ATP [cytosol] => ethanesulfonate [cytosol] + ADP [cytosol] + Phosphate [cytosol] + H+ [cytosol]
   Genes: SFU71329.1

28. ATP phosphohydrolase (taurine-importing) (rxn05172_c0), EC 3.6.3.36, 3.A.1.17.-
   Taurine [extracellular space] + H2O [cytosol] + ATP [cytosol] => Taurine [cytosol] + ADP [cytosol] + Phosphate [cytosol] + H+ [cytosol]
   Genes: SFU71329.1

29. spermidine transport via ABC system (rxn05175_c0), EC 3.6.3.31
   Spermidine [extracellular space] + H2O [cytosol] + ATP [cytosol] => Spermidine [cytosol] + ADP [cytosol] + Phosphate [cytosol] + H+ [cytosol]
   Genes: SFU31560.1 or SFU31577.1 or SFU31594.1 or SFU31546.1

30. putrescine transport via ABC system (rxn05163_c0), EC 3.6.3.31
   Putrescine [extracellular space] + H2O [cytosol] + ATP [cytosol] => ADP [cytosol] + Phosphate [cytosol] + H+ [cytosol] + Putrescine [cytosol]
   Genes: SFU31560.1 or SFU31577.1 or SFU31594.1 or SFU31546.1

31. NADH dehydrogenase (ubiquinone-8 & 3.5 protons) (rxn10122_c0), EC 1.6.5.3
   NADH [cytosol] + 4.5 H+ [cytosol] + Ubiquinone-8 [cytosol] <=> NAD [cytosol] + 3.5 H+ [extracellular space] + Ubiquinol-8 [cytosol]
   Genes: SFU51256.1 and SFU51072.1 and SFU51311.1 and SFU51165.1 and SFU51239.1 and SFU51202.1 and SFU51294.1 and SFU51129.1 and SFU51111.1 and SFU51057.1 and SFU51147.1 and SFU51222.1 and SFU51092.1 and SFU51183.1

32. Heme transport via ABC system (rxn05148_c0)
   Heme [extracellular space] + H2O [cytosol] + ATP [cytosol] => ADP [cytosol] + Phosphate [cytosol] + Heme [cytosol] + H+ [cytosol]
   Genes: SFU49641.1 or SFU49680.1 or SFU49618.1 or SFU49662.1

33. K(+)-importing ATPase (rxn08762_c0), EC 3.6.3.10, 3.6.3.12, 7.2.2.d
   H2O [cytosol] + ATP [cytosol] + K+ [extracellular space] => ADP [cytosol] + Phosphate [cytosol] + H+ [cytosol] + K+ [cytosol]
   Genes: SFU45889.1 or SFU45916.1 or SFU45938.1

34. Isethionate transport via ABC system (rxn05594_c0)
   Isethionate [extracellular space] + H2O [cytosol] + ATP [cytosol] => Isethionate [cytosol] + ADP [cytosol] + Phosphate [cytosol] + H+ [cytosol]
   Genes: SFU71329.1

35. butanesulfonate transport via ABC system (rxn05512_c0)
   butanesulfonate [extracellular space] + H2O [cytosol] + ATP [cytosol] => butanesulfonate [cytosol] + ADP [cytosol] + Phosphate [cytosol] + H+ [cytosol]
   Genes: SFU71329.1

36. sulfate-transporting ATPase (rxn05153_c0), EC 3.6.3.25
   Sulfate [extracellular space] + H2O [cytosol] + ATP [cytosol] => ADP [cytosol] + Phosphate [cytosol] + Sulfate [cytosol] + H+ [cytosol]
   Genes: SFU44284.1 and SFU44295.1 and SFU44309.1 and SFU44268.1

37. sulfate transport in via proton symport (rxn05651_c0), EC 2.A.53.-.-
   Sulfate [extracellular space] + H+ [extracellular space] <=> Sulfate [cytosol] + H+ [cytosol]
   Genes: SFU55429.1

38. Proton sodium antiport (rxn05209_c0)
   H+ [cytosol] + Na+ [extracellular space] <=> H+ [extracellular space] + Na+ [cytosol]
   Genes: SFU75227.1

39. cobalt (Co+2) transport via diffusion (extracellular to periplasm) (rxn08241_c0)
   Co2+ [cytosol] <=> Co2+ [extracellular space]
   Genes: SFU75189.1

40. Mercury (Hg+2) ABC transporter (periplasm) (rxn08715_c0)
   Hg2+ [cytosol] + H2O [cytosol] + ATP [cytosol] => Hg2+ [extracellular space] + ADP [cytosol] + Phosphate [cytosol] + H+ [cytosol]
   Genes: SFU41668.1

41. cysteate transport via ABC system (rxn05599_c0)
   L-Cysteate [extracellular space] + H2O [cytosol] + ATP [cytosol] => L-Cysteate [cytosol] + ADP [cytosol] + Phosphate [cytosol] + H+ [cytosol]
   Genes: SFU71329.1

42. MOPS transport via ABC system (rxn05620_c0)
   MOPS [extracellular space] + H2O [cytosol] + ATP [cytosol] => MOPS [cytosol] + ADP [cytosol] + Phosphate [cytosol] + H+ [cytosol]
   Genes: SFU71329.1

43. cytochrome oxidase bd (menaquinol-8: 2 protons) (periplasm) (rxn08287_c0)
   0.5 O2 [cytosol] + 2 H+ [cytosol] + Menaquinol 8 [cytosol] => H2O [cytosol] + 2 H+ [extracellular space] + Menaquinone 8 [cytosol]
   Genes: SFU61312.1 or SFU65843.1 or SFU65872.1 or SFU43182.1 or SFU65889.1 or SFU65859.1 or SFU43198.1

44. sulfoacetate transport via ABC system (rxn05656_c0)
   Sulfoacetate [extracellular space] + H2O [cytosol] + ATP [cytosol] => Sulfoacetate [cytosol] + ADP [cytosol] + Phosphate [cytosol] + H+ [cytosol]
   Genes: SFU71329.1

45. cytochrome-c oxidase (H+/e- = 2) (rxn10043_c0), EC 1.9.3.1
   0.5 O2 [cytosol] + 6 H+ [cytosol] + 2 Cytochrome c2+ [cytosol] => H2O [cytosol] + 4 H+ [extracellular space] + 2 Cytochrome c3+ [cytosol]
   Genes: SFU60848.1 and SFU60860.1 and SFU60809.1

46. thiosulfate transport via ABC system (rxn05176_c0), EC 3.6.3.25, 7.3.2.d
   H2S2O3 [extracellular space] + H2O [cytosol] + ATP [cytosol] => ADP [cytosol] + Phosphate [cytosol] + H+ [cytosol] + H2S2O3 [cytosol]
   Genes: SFU44268.1 or SFU44309.1

47. methanesulfonate transport via ABC system (rxn05621_c0)
   methanesulfonate [extracellular space] + H2O [cytosol] + ATP [cytosol] => methanesulfonate [cytosol] + ADP [cytosol] + Phosphate [cytosol] + H+ [cytosol]
   Genes: SFU71329.1

48. D-alanyl-D-alanine (DalaDala) transport via ABC system (periplasm) (rxn08098_c0), EC 3.6.3.23
   Ala-Ala [extracellular space] + H2O [cytosol] + ATP [cytosol] => ADP [cytosol] + Phosphate [cytosol] + H+ [cytosol] + Ala-Ala [cytosol]
   Genes: SFU62152.1

49. H2Ot5 (rxn05319_c0)
   H2O [cytosol] => H2O [extracellular space]

50. ATP phosphohydrolase (ferric-ion-transporting) (rxn05195_c0), EC 3.6.3.30, 7.2.2.e
   fe3 [extracellular space] + H2O [cytosol] + ATP [cytosol] => ADP [cytosol] + Phosphate [cytosol] + H+ [cytosol] + fe3 [cytosol]

51. O2 transport via diffusion (rxn05468_c0)
   O2 [extracellular space] <=> O2 [cytosol]

52. Methanol diffusion (rxn10570_c0)
   Methanol [extracellular space] <=> Methanol [cytosol]

53. CO2 transporter via diffusion (rxn05467_c0)
   CO2 [extracellular space] <=> CO2 [cytosol]

54. calcium transport in/out via proton antiporter (rxn05514_c0), EC 2.A.19.-.-
   Ca2+ [extracellular space] + H+ [cytosol] => Ca2+ [cytosol] + H+ [extracellular space]

55. Trimetaphosphate transport in via proton symport (rxn05722_c0)
   H+ [extracellular space] + Thiamine phosphate [extracellular space] => H+ [cytosol] + Thiamine phosphate [cytosol]

56. manganese transport in via proton symport (rxn05618_c0), EC 2.A.55.-.-
   Mn2+ [extracellular space] + H+ [extracellular space] => Mn2+ [cytosol] + H+ [cytosol]

57. Biotin ABC transporter (rxn05223_c0)
   H2O [cytosol] + ATP [cytosol] + BIOT [extracellular space] => ADP [cytosol] + Phosphate [cytosol] + H+ [cytosol] + BIOT [cytosol]

58. 1,2 diacylglycerol transport via flipping (periplasm to cytoplasm, n-C18:0) (rxn07917_c0)
   1,2-Diacyl-sn-glycerol dioctadecanoyl [extracellular space] => 1,2-Diacyl-sn-glycerol dioctadecanoyl [cytosol]

59. Reduced glutathione via ABC system (periplasm) (rxn08676_c0), EC 7.4.2.i
   H2O [cytosol] + ATP [cytosol] + GSH [extracellular space] => ADP [cytosol] + Phosphate [cytosol] + GSH [cytosol] + H+ [cytosol]

60. Chloride/proton antiport (rxn08233_c0)
   H+ [cytosol] + 2 Cl- [extracellular space] => H+ [extracellular space] + 2 Cl- [cytosol]

61. TRANS-RXNBWI-115525 (rxn29260_c0)
   H+ [cytosol] + fe3 [extracellular space] => H+ [extracellular space] + fe3 [cytosol]

62. Transport of Fe2+ (rxn08473_c0)
   H+ [extracellular space] + Fe2+ [extracellular space] => H+ [cytosol] + Fe2+ [cytosol]

63. Copper transport via ABC system (rxn10481_c0)
   Cu2+ [extracellular space] + H2O [cytosol] + ATP [cytosol] => Cu2+ [cytosol] + ADP [cytosol] + Phosphate [cytosol] + H+ [cytosol]
   Genes: SFU41668.1

64. Copper-transporting ATPase (rxn05528_c0), EC 3.6.3.-, 3.6.3.4, 3.A.3.-.-
   H2O [cytosol] + ATP [cytosol] + Cu2+ [cytosol] => ADP [cytosol] + Phosphate [cytosol] + Cu2+ [extracellular space] + H+ [cytosol]
   Genes: SFU41668.1

65. zinc transport via ABC system (rxn05150_c0), EC 3.A.1.15.-, 7.2.2.s
   Zn2+ [extracellular space] + H2O [cytosol] + ATP [cytosol] => Zn2+ [cytosol] + ADP [cytosol] + Phosphate [cytosol] + H+ [cytosol]
   Genes: SFU28427.1

66. ZN2t4 (rxn05315_c0)
   Zn2+ [cytosol] + H+ [extracellular space] + K+ [extracellular space] <=> Zn2+ [extracellular space] + H+ [cytosol] + K+ [cytosol]
   Genes: SFU41597.1

67. magnesium transport in/out via permease (no H+) (rxn05616_c0), EC 1.A.35.-.-
   Mg [cytosol] <=> Mg [extracellular space]
   Genes: SFU75189.1

68. Mg2+-importing ATPase (rxn08924_c0), EC 3.6.3.2, 7.2.2.m
   H2O [cytosol] + ATP [cytosol] + Mg [extracellular space] => ADP [cytosol] + Phosphate [cytosol] + H+ [cytosol] + Mg [cytosol]

69. magnesium (Mg+2) transport in/out via proton antiport (periplasm) (rxn08921_c0)
   2 H+ [cytosol] + Mg [extracellular space] => 2 H+ [extracellular space] + Mg [cytosol]

70. cytochrome-aa oxidase (2 protons translocated) (rxn14424_c0)
   cytochrome-aa-red [cytosol] + 0.5 O2 [cytosol] + 4 H+ [cytosol] => cytochrome-aa-ox [cytosol] + H2O [cytosol] + 2 H+ [extracellular space]

71. cytochrome-aa reductase (menaquinol: 2 protons) (rxn14423_c0)
   Menaquinol 8 [cytosol] + cytochrome-aa-ox [cytosol] => 2 H+ [extracellular space] + Menaquinone 8 [cytosol] + cytochrome-aa-red [cytosol]

Genes: SFU55089.1, SFU41668.1, SFU75363.1, SFU29269.1, SFU77119.1, SFU40269.1, SFU40231.1, SFU40252.1, SFU62152.1, SFU42629.1, SFU62172.1, SFU71329.1, SFU30836.1, SFU30855.1, SFU65831.1, SFU60447.1, SFU44553.1, SFU60433.1, SFU60460.1, SFU29515.1, SFU65843.1, SFU61312.1, SFU65889.1, SFU43198.1, SFU43182.1, SFU65859.1, SFU65872.1, SFU28427.1, SFU31560.1, SFU31577.1, SFU31594.1, SFU31546.1, SFU51256.1, SFU51072.1, SFU51311.1, SFU51165.1, SFU51239.1, SFU51202.1, SFU51294.1, SFU51129.1, SFU51111.1, SFU51057.1, SFU51147.1, SFU51222.1, SFU51092.1, SFU51183.1, SFU49641.1, SFU49680.1, SFU49618.1, SFU49662.1, SFU45889.1, SFU45916.1, SFU45938.1, SFU41597.1, SFU44284.1, SFU44295.1, SFU44309.1, SFU44268.1, SFU75227.1, SFU75189.1, SFU75352.1, SFU75342.1, SFU55429.1, SFU60848.1, SFU60860.1, SFU60809.1